Lactobacillus agilis strain La3 (Tjmoutinho/Lactobacillus): Pentose phosphate pathway
Organism: Ligilactobacillus agilis
12 reactions and 13 genes.
The model file names no subsystems; reactions are grouped by the subsystem or pathway that their identifiers have in BiGG, VMH, KEGG or MetaCyc, so a group may be only a fragment of its pathway.

1. ATP:D-ribose 5-phosphotransferase, EC 2.7.1.15
   ATP + D-Ribose ⇌ ADP + H+ + ribose-5-phosphate  (cytosol)
   Genes: 1601_._9_._peg_._303 or 1601_._9_._peg_._442

2. ATP:D-ribose-5-phosphate diphosphotransferase, EC 2.7.6.1
   ATP + ribose-5-phosphate ⇌ AMP + H+ + PRPP  (cytosol)
   Genes: 1601_._9_._peg_._1556 or 1601_._9_._peg_._1684

3. D-Ribose 1,5-phosphomutase, EC 5.4.2.2, 5.4.2.7
   Ribose 1-phosphate ⇌ ribose-5-phosphate  (cytosol)
   Genes: 1601_._9_._peg_._129

4. ATP:(R)-glycerate 2-phosphotransferase, EC 2.7.1.-, 2.7.1.165, 2.7.1.31
   ATP + Glycerate ⇌ ADP + H+ + 2-Phospho-D-glycerate  (cytosol)
   Genes: 1601_._9_._peg_._1955

5. Deoxyribokinase, EC 2.7.1.15
   ADP + H+ + deoxyribose-5-phosphate ⇌ ATP + Thyminose  (cytosol)
   Genes: 1601_._9_._peg_._303 or 1601_._9_._peg_._442

6. beta-D-Glucose-6-phosphate:NADP+ 1-oxoreductase, EC 1.1.1.49
   NADP + beta-D-Glucose 6-phosphate ⇌ NADPH + H+ + 6-phospho-D-glucono-1-5-lactone  (cytosol)
   Genes: 1601_._9_._peg_._1261

7. 6-Phospho-D-glucono-1,5-lactone lactonohydrolase, EC 3.1.1.31
   H2O + 6-phospho-D-glucono-1-5-lactone → H+ + 6-Phospho-D-gluconate  (cytosol)
   Genes: 1601_._9_._peg_._1388

8. 6-Phospho-D-gluconate:NADP+ 2-oxidoreductase (decarboxylating), EC 1.1.1.351, 1.1.1.44
   NADP + 6-Phospho-D-gluconate → NADPH + CO2 + D-Ribulose5-phosphate  (cytosol)
   Genes: 1601_._9_._peg_._1121

9. D-Ribulose-5-phosphate 3-epimerase, EC 5.1.3.1
   D-Ribulose5-phosphate ⇌ D-Xylulose5-phosphate  (cytosol)
   Genes: 1601_._9_._peg_._1333 or (1601_._9_._peg_._1045 or 1601_._9_._peg_._2021)

10. D-Xylulose 5-phosphate D-glyceraldehyde-3-phosphate-lyase (adding phosphate; acetyl-phosphate-forming), EC 4.1.2.22, 4.1.2.9
   Phosphate + D-Xylulose5-phosphate → H2O + Glyceraldehyde3-phosphate + Acetylphosphate  (cytosol)
   Genes: 1601_._9_._peg_._1610

11. Sedoheptulose-7-phosphate:D-glyceraldehyde-3-phosphate glycolaldehyde transferase, EC 2.2.1.1
   Glyceraldehyde3-phosphate + Sedoheptulose7-phosphate → ribose-5-phosphate + D-Xylulose5-phosphate  (cytosol)

12. D-ribose-5-phosphate aldose-ketose-isomerase, EC 5.3.1.6
   D-Ribulose5-phosphate → ribose-5-phosphate  (cytosol)

Genes: 1601_._9_._peg_._303, 1601_._9_._peg_._442, 1601_._9_._peg_._1333, 1601_._9_._peg_._1045, 1601_._9_._peg_._2021, 1601_._9_._peg_._1955, 1601_._9_._peg_._1388, 1601_._9_._peg_._1556, 1601_._9_._peg_._1684, 1601_._9_._peg_._1121, 1601_._9_._peg_._1610, 1601_._9_._peg_._1261, 1601_._9_._peg_._129